modelseedpy_model_04 (C-CoMP-STC/GEM-mit1002): Peptidoglycan biosynthesis
Organism: an organism or community that the file does not name
7 reactions and 6 genes.
The model file names no subsystems; reactions are grouped by the subsystem or pathway that their identifiers have in BiGG, VMH, KEGG or MetaCyc, so a group may be only a fragment of its pathway.

1. UDP-N-acetylmuramoyl-L-alanyl-D-glutamyl-L-lysine:alanyl-D-alanine, EC 6.3.2.10
   ATP + Ala-Ala + UDP-N-acetylmuramoyl-L-alanyl-gamma-D-glutamyl-L-lysine => ADP + Phosphate + H+ + UDPMurAc(oyl-L-Ala-D-gamma-Glu-L-Lys-D-Ala-D-Ala)  (cytosol)
   Genes: 2926

2. UDPMurAc(oyl-L-Ala-D-gamma-Glu-L-Lys-D-Ala-D-Ala):undecaprenyl-phosphate phospho-N-acetylmuramoyl-pentapeptide-transferase, EC 2.7.8.13
   Undecaprenylphosphate + UDPMurAc(oyl-L-Ala-D-gamma-Glu-L-Lys-D-Ala-D-Ala) <=> UMP + MurAc(oyl-L-Ala-D-gamma-Glu-L-Lys-D-Ala-D-Ala)-diphospho- undecaprenol  (cytosol)
   Genes: 2925

3. UDP-N-acetylmuramoyl-L-alanyl-gamma-D-glutamyl-meso-2,6-diaminopimeloyl-D-alanyl-D-alanine:undecaprenyl-phosphate phospho-N-acetylmuramoyl-pentapeptide-transferase, EC 2.7.8.13
   Undecaprenylphosphate + UDP-N-acetylmuramoyl-L-alanyl-D-glutamyl-6-carboxy-L-lysyl-D-alanyl- D-alanine <=> UMP + Undecaprenyl-diphospho-N-acetylmuramoyl-L-alanyl-D-glutamyl-meso-2-6-diaminopimeloyl-D-alanyl-D-alanine  (cytosol)
   Genes: 2925

4. UDP-N-acetyl-D-glucosamine:undecaprenyl-diphospho-N-acetylmuramoyl-L-alanyl-gamma-D-glutamyl-meso-2,6-diaminopimeloyl-D-alanyl-D-alanine 4-beta-N-acetylglucosaminlytransferase, EC 2.4.1.227
   UDP-N-acetylglucosamine + Undecaprenyl-diphospho-N-acetylmuramoyl-L-alanyl-D-glutamyl-meso-2-6-diaminopimeloyl-D-alanyl-D-alanine <=> UDP + Undecaprenyl-diphospho-N-acetylmuramoyl--N-acetylglucosamine-L-ala-D-glu-meso-2-6-diaminopimeloyl-D-ala-D-ala  (cytosol)
   Genes: 2922

5. UDP-N-acetyl-D-glucosamine:N-acetyl-alpha-D-muramyl(oyl-L-Ala-gamma-D-Glu-L-Lys-D-Ala-D-Ala)-diphosphoundecaprenol 4-beta-N-acetylglucosaminlytransferase, EC 2.4.1.227
   UDP-N-acetylglucosamine + MurAc(oyl-L-Ala-D-gamma-Glu-L-Lys-D-Ala-D-Ala)-diphospho- undecaprenol <=> UDP + Undecaprenyl-diphospho-N-acetylmuramoyl-(N-acetylglucosamine)-L-alanyl-gamma-D-glutamyl-L-lysyl-D-alanyl-D-alanine  (cytosol)
   Genes: 2922

6. Undecaprenyl-diphospho-N-acetylmuramoyl-(N-acetylglucosamine)-L-alanyl-gamma-D-glutamyl-L-lysyl-D-alanyl-D-alanine:ammonia ligase (ADP-forming), EC 6.3.5.-
   ATP + NH3 + Undecaprenyl-diphospho-N-acetylmuramoyl-(N-acetylglucosamine)-L-alanyl-gamma-D-glutamyl-L-lysyl-D-alanyl-D-alanine => ADP + Phosphate + H+ + Undecaprenyl-diphospho-N-acetylmuramoyl-(N-acetylglucosamine)-L-alanyl-D-isoglutaminyl-L-lysyl-D-alanyl-D-alanine  (cytosol)
   Genes: 3079

7. Undecaprenyl-diphosphate phosphohydrolase, EC 3.6.1.27
   H2O + Bactoprenyl diphosphate => Phosphate + 2 H+ + Undecaprenylphosphate  (cytosol)
   Genes: 2357 or 722

Genes: 2922, 2925, 3079, 2926, 2357, 722